One subsystem of ecoli (jotech/gapseq), a genome-scale metabolic model of an organism or community that the file does not name: 31 reactions and 14 genes.

reaction | equation | compartment | EC | gene rule | PMID
D-Glucose:NADP+ 1-oxidoreductase | D-Glucose + NADP <-> H+ + NADPH + D-Glucono-1,4-lactone | cytosol | 1.1.1.119, 1.1.1.360 | - | -
D-Glucose:NADP+ 1-oxidoreductase | beta-D-Glucose + NADP <-> H+ + NADPH + D-Glucono-1,4-lactone | cytosol | 1.1.1.119, 1.1.1.360 | - | -
D-Glucose:NADP+ 1-oxidoreductase | NADP + ALPHA-D-GLUCOSE <-> H+ + NADPH + D-Glucono-1,4-lactone | cytosol | 1.1.1.119, 1.1.1.360 | - | -
2-phospho-D-glycerate hydro-lyase (phosphoenolpyruvate-forming) | 2-Phospho-D-glycerate <-> H2O + Phosphoenolpyruvate | cytosol | 4.2.1.11 | NP_417259.1 | -
ATP:pyruvate 2-O-phosphotransferase | H+ + ADP + Phosphoenolpyruvate -> Pyruvate + ATP | cytosol | 2.7.1.40 | NP_416191.1 or NP_416368.1 | -
2-dehydro-3-deoxy-D-galactonate-6-phosphate D-glyceraldehyde-3-phosphate-lyase (pyruvate-forming) | 2-Dehydro-3-deoxy-D-galactonate 6-phosphate <-> Pyruvate + Glyceraldehyde3-phosphate | cytosol | 4.1.2.55, 4.1.2.14 | NP_416364.1 | -
2-dehydro-3-deoxy-D-gluconate-6-phosphate D-glyceraldehyde-3-phosphate-lyase | 2-Keto-3-deoxy-6-phosphogluconate <-> Pyruvate + Glyceraldehyde3-phosphate | cytosol | 4.1.2.55, 4.1.2.14 | NP_416364.1 | -
D-4-Hydroxy-2-oxoglutarate glyoxylate-lyase | (2R)-2-hydroxy-4-oxopentanedioate <-> Pyruvate + Glyoxalate | cytosol | 4.1.2.55, 4.1.2.14 | NP_416364.1 | -
D-glyceraldehyde 3-phosphate:NADP+ oxidoreductase | H2O + NADP + Glyceraldehyde3-phosphate -> 2 H+ + NADPH + 3-Phosphoglycerate | cytosol | 1.2.1.9 | NP_414846.1 or NP_415816.1 or NP_415903.4 or NP_415933.1 or NP_415961.1 or NP_417147.1 | -
2-Phospho-D-glycerate 2,3-phosphomutase | 2-Phospho-D-glycerate <-> 3-Phosphoglycerate | cytosol | 5.4.2.12 | NP_415276.1 or NP_418069.1 | -
glyceraldehyde-3-phosphate dehydrogenase [NAD] | H2O + NAD + Glyceraldehyde3-phosphate -> 2 H+ + NADH + 3-Phosphoglycerate | cytosol | 1.2.1.90 | - | -
GTP:pyruvate 2-O-phosphotransferase | H+ + Phosphoenolpyruvate + GDP -> Pyruvate + GTP | cytosol | 2.7.1.40 | NP_416191.1 or NP_416368.1 | -
CTP:pyruvate 2-O-phosphotransferase | H+ + Phosphoenolpyruvate + CDP -> Pyruvate + CTP | cytosol | 2.7.1.40 | NP_416191.1 or NP_416368.1 | -
UTP:pyruvate 2-O-phosphotransferase | H+ + UDP + Phosphoenolpyruvate -> Pyruvate + UTP | cytosol | 2.7.1.40 | NP_416191.1 or NP_416368.1 | -
ITP:pyruvate 2-O-phosphotransferase | H+ + Phosphoenolpyruvate + IDP -> Pyruvate + ITP | cytosol | 2.7.1.40 | NP_416191.1 or NP_416368.1 | -
dATP:pyruvate 2-O-phosphotransferase | H+ + Phosphoenolpyruvate + dADP -> Pyruvate + dATP | cytosol | 2.7.1.40 | NP_416191.1 or NP_416368.1 | -
dGTP:pyruvate 2-O-phosphotransferase | H+ + Phosphoenolpyruvate + dGDP -> Pyruvate + dGTP | cytosol | 2.7.1.40 | NP_416191.1 or NP_416368.1 | -
NTP:pyruvate O2-phosphotransferase | H+ + Phosphoenolpyruvate + NDP -> Pyruvate + NTP | cytosol | 2.7.1.40 | NP_416191.1 or NP_416368.1 | -
beta-D-Glucose:NADP+ 1-oxoreductase | beta-D-Glucose + NADP <-> H+ + NADPH + Gluconolactone | cytosol | 1.1.1.119, 1.1.1.360 | - | -
D-Glucono-1,5-lactone lactonohydrolase | H2O + Gluconolactone -> H+ + GLCN | cytosol | 3.1.1.17 | - | -
D-gluconate hydro-lyase (2-dehydro-3-deoxy-D-gluconate-forming) | GLCN -> H2O + 2-keto-3-deoxygluconate | cytosol | 4.2.1.140, 4.2.1.39 | NP_416098.1 | -
ATP:2-dehydro-3-deoxy-D-gluconate 6-phosphotransferase | ATP + 2-keto-3-deoxygluconate -> H+ + ADP + 2-Keto-3-deoxy-6-phosphogluconate | cytosol | 2.7.1.178, 2.7.1.45 | NP_417983.2 | -
ATP:2-dehydro-3-deoxy-D-gluconate 6-phosphotransferase | ATP + 2-keto-3-deoxygluconate -> H+ + ADP + 2-Dehydro-3-deoxy-D-galactonate 6-phosphate | cytosol | 2.7.1.178, 2.7.1.45 | NP_417983.2 | -
gluconolactonase | H2O [cytosol] + Gluconolactone [cytosol] -> GLCN [cytosol] + H+ [extracellular space] | several | 3.1.1.17 | - | -
D-glucose:NADP+ 1-oxidoreductase | NADP + ALPHA-D-GLUCOSE <-> H+ + NADPH + Gluconolactone | cytosol | 1.1.1.119, 1.1.1.360 | - | -
L-Arabinono-1,5-lactone lactonohydrolase | H2O + L-Arabinono-1,5-lactone -> H+ + L-Arabinonate | cytosol | 3.1.1.17 | - | -
L-Gulono-1,4-lactone lactonohydrolase | H2O + L-Gulonolactone <-> H+ + Gulonate | cytosol | 3.1.1.17 | - | -
epsilon-Caprolactone lactonohydrolase | H2O + 2-Oxepanone -> H+ + 6-Hydroxyhexanoate | cytosol | 3.1.1.17 | - | -
3-Phospho-D-erythronate hydro-lyase | 3-Phospho-D-erythronate <-> H2O + Phosphoenol-4-deoxy-3-tetrulosonate | cytosol | 4.2.1.11 | NP_417259.1 | -
L-Dehydroascorbate lactonohydrolase | H2O + Dehydroascorbate -> 2,3-Dioxo-L-gulonate | cytosol | 3.1.1.17 | - | -
D-glucose:NADP+ 1-oxidoreductase | D-Glucose + NADP -> H+ + NADPH + Gluconolactone | cytosol | 1.1.1.119, 1.1.1.360 | - | -

Genes: NP_416191.1, NP_416368.1, NP_417259.1, NP_414846.1, NP_415816.1, NP_415903.4, NP_415933.1, NP_415961.1, NP_417147.1, NP_416364.1, NP_415276.1, NP_418069.1, NP_416098.1, NP_417983.2

Subsystem: Entner-Doudoroff pathway III (semi-phosphorylative)